One subsystem of blankName (saracardoso/Metabolic_Models), a genome-scale metabolic model of Homo sapiens: 55 reactions and 11 genes.

- AMP + lauroyl-CoA + PPi => ATP + CoA + lauric acid in the endoplasmic reticulum. MAR02942 (EC 6.2.1.3), encoded by ACSL4 or ACSBG1 or ACSL3 or ACSBG2 or SLC27A2 or ACSL1 or ACSL6 or ACSL5 or MEIKIN. Closed in the default model.
- AMP + PPi + tridecanoyl-CoA => ATP + CoA + tridecylic acid in the endoplasmic reticulum. MAR02943 (EC 6.2.1.3), encoded by ACSL4 or ACSBG1 or ACSL3 or ACSBG2 or SLC27A2 or ACSL1 or ACSL6 or ACSL5 or MEIKIN. Closed in the default model.
- AMP + myristoyl-CoA + PPi => ATP + CoA + myristic acid in the endoplasmic reticulum. MAR02944 (EC 6.2.1.3), encoded by ACSL4 or ACSBG1 or ACSL3 or ACSBG2 or SLC27A2 or ACSL1 or ACSL6 or ACSL5 or MEIKIN. Closed in the default model.
- 5-tetradecenoyl-CoA + AMP + PPi => ATP + CoA + physeteric acid in the endoplasmic reticulum. MAR02945 (EC 6.2.1.3), encoded by ACSL4 or ACSBG1 or ACSL3 or ACSBG2 or SLC27A2 or ACSL1 or ACSL6 or ACSL5 or MEIKIN. Closed in the default model.
- (9E)-tetradecenoic acid + ATP + CoA => (9E)-tetradecenoyl-CoA + AMP + PPi in the endoplasmic reticulum. MAR02946 (EC 6.2.1.3), encoded by ACSL4 or ACSBG1 or ACSL3 or ACSBG2 or SLC27A2 or ACSL1 or ACSL6 or ACSL5 or MEIKIN. Closed in the default model.
- (7Z)-tetradecenoic acid + ATP + CoA => (7Z)-tetradecenoyl-CoA + AMP + PPi in the endoplasmic reticulum. MAR02947 (EC 6.2.1.3), encoded by ACSL4 or ACSBG1 or ACSL3 or ACSBG2 or SLC27A2 or ACSL1 or ACSL6 or ACSL5 or MEIKIN. Closed in the default model.
- AMP + pentadecanoyl-CoA + PPi => ATP + CoA + pentadecylic acid in the endoplasmic reticulum. MAR02948 (EC 6.2.1.3), encoded by ACSL4 or ACSBG1 or ACSL3 or ACSBG2 or SLC27A2 or ACSL1 or ACSL6 or ACSL5 or MEIKIN. Closed in the default model.
- AMP + palmitoyl-CoA + PPi => ATP + CoA + palmitate in the endoplasmic reticulum. MAR02949 (EC 6.2.1.3), encoded by ACSL4 or ACSBG1 or ACSL3 or ACSBG2 or SLC27A2 or ACSL1 or ACSL6 or ACSL5 or MEIKIN. PMID 8584017, 10548543, 17379924, 17681178, 10548543. Closed in the default model.
- 7-hexadecenoyl-CoA + AMP + PPi => 7-palmitoleic acid + ATP + CoA in the endoplasmic reticulum. MAR02951 (EC 6.2.1.3), encoded by ACSL4 or ACSBG1 or ACSL3 or ACSBG2 or SLC27A2 or ACSL1 or ACSL6 or ACSL5 or MEIKIN. Closed in the default model.
- AMP + palmitoleoyl-CoA + PPi => ATP + CoA + palmitolate in the endoplasmic reticulum. MAR02952 (EC 6.2.1.3), encoded by ACSL4 or ACSBG1 or ACSL3 or ACSBG2 or SLC27A2 or ACSL1 or ACSL6 or ACSL5 or MEIKIN. PMID 8584017, 9784915, 10479480. Closed in the default model.
- AMP + heptadecanoyl-CoA + PPi => ATP + CoA + margaric acid in the endoplasmic reticulum. MAR02954 (EC 6.2.1.3), encoded by ACSL4 or ACSBG1 or ACSL3 or ACSBG2 or SLC27A2 or ACSL1 or ACSL6 or ACSL5 or MEIKIN. Closed in the default model.
- (10Z)-heptadecenoic acid + ATP + CoA => (10Z)-heptadecenoyl-CoA + AMP + PPi in the endoplasmic reticulum. MAR02955 (EC 6.2.1.3), encoded by ACSL4 or ACSBG1 or ACSL3 or ACSBG2 or SLC27A2 or ACSL1 or ACSL6 or ACSL5 or MEIKIN. Closed in the default model.
- 9-heptadecenoyl-CoA + AMP + PPi => 9-heptadecylenic acid + ATP + CoA in the endoplasmic reticulum. MAR02956 (EC 6.2.1.3), encoded by ACSL4 or ACSBG1 or ACSL3 or ACSBG2 or SLC27A2 or ACSL1 or ACSL6 or ACSL5 or MEIKIN. Closed in the default model.
- AMP + PPi + stearoyl-CoA => ATP + CoA + stearate in the endoplasmic reticulum. MAR02957 (EC 6.2.1.3), encoded by ACSL4 or ACSBG1 or ACOT2 or ACSL3 or ACSBG2 or SLC27A2 or ACSL1 or ACSL6 or ACOT4 or ACSL5 or MEIKIN. PMID 8584017. Closed in the default model.
- ATP + CoA + oleate => AMP + oleoyl-CoA + PPi in the endoplasmic reticulum. MAR02959 (EC 6.2.1.3), encoded by ACSL4 or ACSBG1 or ACSL3 or ACSBG2 or SLC27A2 or ACSL1 or ACSL6 or ACSL5 or MEIKIN. PMID 8584017. Closed in the default model.
- (9E)-octadecenoyl-CoA + AMP + PPi => ATP + CoA + elaidate in the endoplasmic reticulum. MAR02961 (EC 6.2.1.3), encoded by ACSL4 or ACSBG1 or ACSL3 or ACSBG2 or SLC27A2 or ACSL1 or ACSL6 or ACSL5 or MEIKIN. Closed in the default model.
- (13Z)-octadecenoic acid + ATP + CoA => (13Z)-octadecenoyl-CoA + AMP + PPi in the endoplasmic reticulum. MAR02962 (EC 6.2.1.3), encoded by ACSL4 or ACSBG1 or ACSL3 or ACSBG2 or SLC27A2 or ACSL1 or ACSL6 or ACSL5 or MEIKIN. Closed in the default model.
- AMP + cis-vaccenoyl-CoA + PPi => ATP + cis-vaccenic acid + CoA in the endoplasmic reticulum. MAR02963 (EC 6.2.1.3), encoded by ACSL4 or ACSBG1 or ACSL3 or ACSBG2 or SLC27A2 or ACSL1 or ACSL6 or ACSL5 or MEIKIN. Closed in the default model.
- (6Z,9Z)-octadecadienoic acid + ATP + CoA => (6Z,9Z)-octadecadienoyl-CoA + AMP + PPi in the endoplasmic reticulum. MAR02964 (EC 6.2.1.3), encoded by ACSL4 or ACSBG1 or ACSL3 or ACSBG2 or SLC27A2 or ACSL1 or ACSL6 or ACSL5 or MEIKIN. Closed in the default model.
- AMP + nonadecanoyl-CoA + PPi => ATP + CoA + nonadecylic acid in the endoplasmic reticulum. MAR02965 (EC 6.2.1.3), encoded by ACSL4 or ACSBG1 or ACSL3 or ACSBG2 or SLC27A2 or ACSL1 or ACSL6 or ACSL5 or MEIKIN. Closed in the default model.
- AMP + eicosanoyl-CoA + PPi => ATP + CoA + eicosanoate in the endoplasmic reticulum. MAR02966 (EC 6.2.1.3), encoded by ACSL4 or ACSBG1 or ACSL3 or ACSBG2 or SLC27A2 or ACSL1 or ACSL6 or ACSL5 or MEIKIN. Closed in the default model.
- (11Z)-eicosenoyl-CoA + AMP + PPi => ATP + cis-gondoic acid + CoA in the endoplasmic reticulum. MAR02967 (EC 6.2.1.3), encoded by ACSL4 or ACSBG1 or ACSL3 or ACSBG2 or SLC27A2 or ACSL1 or ACSL6 or ACSL5 or MEIKIN. Closed in the default model.
- (13Z)-eicosenoic acid + ATP + CoA => (13Z)-eicosenoyl-CoA + AMP + PPi in the endoplasmic reticulum. MAR02968 (EC 6.2.1.3), encoded by ACSL4 or ACSBG1 or ACSL3 or ACSBG2 or SLC27A2 or ACSL1 or ACSL6 or ACSL5 or MEIKIN. Closed in the default model.
- 9-eicosenoic acid + ATP + CoA => 9-eicosenoyl-CoA + AMP + PPi in the endoplasmic reticulum. MAR02969 (EC 6.2.1.3), encoded by ACSL4 or ACSBG1 or ACSL3 or ACSBG2 or SLC27A2 or ACSL1 or ACSL6 or ACSL5 or MEIKIN. Closed in the default model.
- (8Z,11Z)-eicosadienoyl-CoA + AMP + PPi => 8,11-eicosadienoic acid + ATP + CoA in the endoplasmic reticulum. MAR02970 (EC 6.2.1.3), encoded by ACSL4 or ACSBG1 or ACSL3 or ACSBG2 or SLC27A2 or ACSL1 or ACSL6 or ACSL5 or MEIKIN. Closed in the default model.
- (5Z,8Z,11Z)-eicosatrienoyl-CoA + AMP + PPi => ATP + CoA + mead acid in the endoplasmic reticulum. MAR02971 (EC 6.2.1.3), encoded by ACSL4 or ACSBG1 or ACSL3 or ACSBG2 or SLC27A2 or ACSL1 or ACSL6 or ACSL5 or MEIKIN. Closed in the default model.
- AMP + heneicosanoyl-CoA + PPi => ATP + CoA + henicosanoic acid in the endoplasmic reticulum. MAR02972 (EC 6.2.1.3), encoded by ACSL4 or ACSBG1 or ACSL3 or ACSBG2 or SLC27A2 or ACSL1 or ACSL6 or ACSL5 or MEIKIN. Closed in the default model.
- AMP + docosanoyl-CoA + PPi => ATP + behenic acid + CoA in the endoplasmic reticulum. MAR02973 (EC 6.2.1.3), encoded by ACSL4 or ACSBG1 or ACSL3 or ACSBG2 or SLC27A2 or ACSL1 or ACSL6 or ACSL5 or MEIKIN. Closed in the default model.
- (13Z)-docosenoyl-CoA + AMP + PPi => ATP + cis-erucic acid + CoA in the endoplasmic reticulum. MAR02974 (EC 6.2.1.3), encoded by ACSL4 or ACSBG1 or ACSL3 or ACSBG2 or SLC27A2 or ACSL1 or ACSL6 or ACSL5 or MEIKIN. Closed in the default model.
- (11Z)-docosenoyl-CoA + AMP + PPi => ATP + cis-cetoleic acid + CoA in the endoplasmic reticulum. MAR02975 (EC 6.2.1.3), encoded by ACSL4 or ACSBG1 or ACSL3 or ACSBG2 or SLC27A2 or ACSL1 or ACSL6 or ACSL5 or MEIKIN. Closed in the default model.
- AMP + PPi + tricosanoyl-CoA => ATP + CoA + tricosanoic acid in the endoplasmic reticulum. MAR02976 (EC 6.2.1.3), encoded by ACSL4 or ACSBG1 or ACSL3 or ACSBG2 or SLC27A2 or ACSL1 or ACSL6 or ACSL5 or MEIKIN. Closed in the default model.
- AMP + PPi + tetracosanoyl-CoA => ATP + CoA + lignocerate in the endoplasmic reticulum. MAR02977 (EC 6.2.1.3), encoded by ACSL4 or ACSBG1 or ACSL3 or ACSBG2 or SLC27A2 or ACSL1 or ACSL6 or ACSL5 or MEIKIN. Closed in the default model.
- (15Z)-tetracosenoyl-CoA + AMP + PPi => ATP + CoA + nervonic acid in the endoplasmic reticulum. MAR02978 (EC 6.2.1.3), encoded by ACSL4 or ACSBG1 or ACSL3 or ACSBG2 or SLC27A2 or ACSL1 or ACSL6 or ACSL5 or MEIKIN. Closed in the default model.
- AMP + hexacosanoyl-CoA + PPi => ATP + cerotic acid + CoA in the endoplasmic reticulum. MAR02979 (EC 6.2.1.3), encoded by ACSL4 or ACSBG1 or ACSL3 or ACSBG2 or SLC27A2 or ACSL1 or ACSL6 or ACSL5 or MEIKIN. Closed in the default model.
- AMP + hexacosenoyl-CoA + PPi => ATP + CoA + ximenic acid in the endoplasmic reticulum. MAR02980 (EC 6.2.1.3), encoded by ACSL4 or ACSBG1 or ACSL3 or ACSBG2 or SLC27A2 or ACSL1 or ACSL6 or ACSL5 or MEIKIN. Closed in the default model.
- AMP + linolenoyl-CoA + PPi => ATP + CoA + linolenate in the endoplasmic reticulum. MAR02981 (EC 6.2.1.3), encoded by ACSL4 or ACSBG1 or ACSL3 or ACSBG2 or SLC27A2 or ACSL1 or ACSL6 or ACSL5 or MEIKIN. Closed in the default model.
- (6Z,9Z,12Z,15Z)-octadecatetraenoyl-CoA + AMP + PPi <=> ATP + CoA + stearidonic acid in the endoplasmic reticulum. MAR02982 (EC 6.2.1.3), encoded by ACSL4 or ACSBG1 or ACSL3 or ACSBG2 or SLC27A2 or ACSL1 or ACSL6 or ACSL5 or MEIKIN.
- (8Z,11Z,14Z,17Z)-eicosatetraenoyl-CoA + AMP + PPi => ATP + CoA + omega-3-arachidonic acid in the endoplasmic reticulum. MAR02983 (EC 6.2.1.3), encoded by ACSL4 or ACSBG1 or ACSL3 or ACSBG2 or SLC27A2 or ACSL1 or ACSL6 or ACSL5 or MEIKIN. Closed in the default model.
- (5Z,8Z,11Z,14Z,17Z)-eicosapentaenoyl-CoA + AMP + PPi => ATP + CoA + EPA in the endoplasmic reticulum. MAR02984 (EC 6.2.1.3), encoded by ACSL4 or ACSBG1 or ACSL3 or ACSBG2 or SLC27A2 or ACSL1 or ACSL6 or ACSL5 or MEIKIN. PMID 10479480, 9784915, 10479480, 9784915. Closed in the default model.
- (7Z,10Z,13Z,16Z,19Z)-docosapentaenoyl-CoA + AMP + PPi => ATP + CoA + DPA in the endoplasmic reticulum. MAR02985 (EC 6.2.1.3), encoded by ACSL4 or ACSBG1 or ACSL3 or ACSBG2 or SLC27A2 or ACSL1 or ACSL6 or ACSL5 or MEIKIN. Closed in the default model.
- (9Z,12Z,15Z,18Z,21Z)-TPA + ATP + CoA => (9Z,12Z,15Z,18Z,21Z)-tetracosapentaenoyl-CoA + AMP + PPi in the endoplasmic reticulum. MAR02986 (EC 6.2.1.3), encoded by ACSL4 or ACSBG1 or ACSL3 or ACSBG2 or SLC27A2 or ACSL1 or ACSL6 or ACSL5 or MEIKIN. Closed in the default model.
- (6Z,9Z,12Z,15Z,18Z,21Z)-THA + ATP + CoA => (6Z,9Z,12Z,15Z,18Z,21Z)-tetracosahexaenoyl-CoA + AMP + PPi in the endoplasmic reticulum. MAR02987 (EC 6.2.1.3), encoded by ACSL4 or ACSBG1 or ACSL3 or ACSBG2 or SLC27A2 or ACSL1 or ACSL6 or ACSL5 or MEIKIN. PMID 9784915, 9784915. Closed in the default model.
- (4Z,7Z,10Z,13Z,16Z,19Z)-docosahexaenoyl-CoA + AMP + PPi => ATP + CoA + DHA in the endoplasmic reticulum. MAR02988 (EC 6.2.1.3), encoded by ACSL4 or ACSBG1 or ACSL3 or ACSBG2 or SLC27A2 or ACSL1 or ACSL6 or ACSL5 or MEIKIN. Closed in the default model.
- (11Z,14Z,17Z)-eicosatrienoic acid + ATP + CoA => (11Z,14Z,17Z)-eicosatrienoyl-CoA + AMP + PPi in the endoplasmic reticulum. MAR02989 (EC 6.2.1.3), encoded by ACSL4 or ACSBG1 or ACSL3 or ACSBG2 or SLC27A2 or ACSL1 or ACSL6 or ACSL5 or MEIKIN. Closed in the default model.
- 13,16,19-docosatrienoic acid + ATP + CoA => 13,16,19-docosatrienoyl-CoA + AMP + PPi in the endoplasmic reticulum. MAR02990 (EC 6.2.1.3), encoded by ACSL4 or ACSBG1 or ACSL3 or ACSBG2 or SLC27A2 or ACSL1 or ACSL6 or ACSL5 or MEIKIN. Closed in the default model.
- AMP + linoleoyl-CoA + PPi => ATP + CoA + linoleate in the endoplasmic reticulum. MAR02991 (EC 6.2.1.3), encoded by ACSL4 or ACSBG1 or ACSL3 or ACSBG2 or SLC27A2 or ACSL1 or ACSL6 or ACSL5 or MEIKIN. PMID 8584017. Closed in the default model.
- AMP + gamma-linolenoyl-CoA + PPi => ATP + CoA + gamma-linolenate in the endoplasmic reticulum. MAR02992 (EC 6.2.1.3), encoded by ACSL4 or ACSBG1 or ACSL3 or ACSBG2 or SLC27A2 or ACSL1 or ACSL6 or ACSL5 or MEIKIN. PMID 8584017. Closed in the default model.
- AMP + dihomo-gamma-linolenoyl-CoA + PPi => ATP + CoA + dihomo-gamma-linolenate in the endoplasmic reticulum. MAR02994 (EC 6.2.1.3), encoded by ACSL4 or ACSBG1 or ACSL3 or ACSBG2 or SLC27A2 or ACSL1 or ACSL6 or ACSL5 or MEIKIN. Closed in the default model.
- AMP + arachidonyl-CoA + PPi <=> arachidonate + ATP + CoA in the endoplasmic reticulum. MAR02996 (EC 6.2.1.3), encoded by ACSL4 or ACSBG1 or ACSL3 or ACSBG2 or SLC27A2 or ACSL1 or ACSL6 or ACSL5 or MEIKIN. PMID 8584017, 12525535, 11889465.
- (7Z,10Z,13Z,16Z)-docosatetraenoyl-CoA + AMP + PPi => adrenic acid + ATP + CoA in the endoplasmic reticulum. MAR02998 (EC 6.2.1.3), encoded by ACSL4 or ACSBG1 or ACSL3 or ACSBG2 or SLC27A2 or ACSL1 or ACSL6 or ACSL5 or MEIKIN. Closed in the default model.
- (9Z,12Z,15Z,18Z)-TTA + ATP + CoA => (9Z,12Z,15Z,18Z)-tetracosatetraenoyl-CoA + AMP + PPi in the endoplasmic reticulum. MAR02999 (EC 6.2.1.3), encoded by ACSL4 or ACSBG1 or ACSL3 or ACSBG2 or SLC27A2 or ACSL1 or ACSL6 or ACSL5 or MEIKIN. Closed in the default model.
- (6Z,9Z,12Z,15Z,18Z)-TPA + ATP + CoA => (6Z,9Z,12Z,15Z,18Z)-tetracosapentaenoyl-CoA + AMP + PPi in the endoplasmic reticulum. MAR03000 (EC 6.2.1.3), encoded by ACSL4 or ACSBG1 or ACSL3 or ACSBG2 or SLC27A2 or ACSL1 or ACSL6 or ACSL5 or MEIKIN. PMID 10479480, 9784915, 10479480, 9784915. Closed in the default model.
- (4Z,7Z,10Z,13Z,16Z)-DPA + ATP + CoA => (4Z,7Z,10Z,13Z,16Z)-docosapentaenoyl-CoA + AMP + PPi in the endoplasmic reticulum. MAR03001 (EC 6.2.1.3), encoded by ACSL4 or ACSBG1 or ACSL3 or ACSBG2 or SLC27A2 or ACSL1 or ACSL6 or ACSL5 or MEIKIN. Closed in the default model.
- (11Z,14Z)-eicosadienoic acid + ATP + CoA => (11Z,14Z)-eicosadienoyl-CoA + AMP + PPi in the endoplasmic reticulum. MAR03002 (EC 6.2.1.3), encoded by ACSL4 or ACSBG1 or ACSL3 or ACSBG2 or SLC27A2 or ACSL1 or ACSL6 or ACSL5 or MEIKIN. Closed in the default model.
- (13Z,16Z)-docosadienoic acid + ATP + CoA => (13Z,16Z)-docosadienoyl-CoA + AMP + PPi in the endoplasmic reticulum. MAR03003 (EC 6.2.1.3), encoded by ACSL4 or ACSBG1 or ACSL3 or ACSBG2 or SLC27A2 or ACSL1 or ACSL6 or ACSL5 or MEIKIN. Closed in the default model.

Subsystem: Fatty acid activation (endoplasmic reticular)